AGORA 1.03 Bacteroides pectinophilus ATCC 43243: Cell wall biosynthesis
Organism: Bacteroides pectinophilus ATCC 43243
25 reactions and 23 genes.

1. N-acetylmuramoyl-L-alanine amidase, EC 3.5.1.28
   N-Acetyl-D-muramoyl-L-alanine + H2O => N-Acetyl-D-muramoate + L-alanine  (cytosol)
   Genes: 483218.5.peg.2039

2. UDP-N-acetylmuramoyl-L-alanine synthetase, EC 6.3.2.8
   L-alanine + ATP + UDP-N-acetylmuramate => ADP + H+ + phosphate + UDP-N-acetylmuramoyl-L-alanine  (cytosol)
   Genes: 483218.5.peg.261

3. UDP-N-acetylmuramoyl-L-alanyl-D-glutamate synthetase, EC 6.3.2.9
   ATP + D-Glutamate + UDP-N-acetylmuramoyl-L-alanine => ADP + H+ + phosphate + UDP-N-acetylmuramoyl-L-alanyl-D-glutamate  (cytosol)
   Genes: 483218.5.peg.775

4. UDP-N-acetylmuramoyl-L-alanyl-D-glutamyl-meso-2,6-diaminopimelate synthetase, EC 6.3.2.13
   meso-2,6-Diaminoheptanedioate + ATP + UDP-N-acetylmuramoyl-L-alanyl-D-glutamate => ADP + H+ + phosphate + UDP-N-acetylmuramoyl-L-alanyl-D-gamma-glutamyl-meso-2,6-diaminopimelate  (cytosol)
   Genes: 483218.5.peg.2030

5. UDP-N-acetylmuramoyl-L-alanyl-D-glutamyl-meso-2,6-diaminopimeloyl-D-alanyl-D-alanine synthetase, EC 6.3.2.10
   D-Alanyl-D-alanine + ATP + UDP-N-acetylmuramoyl-L-alanyl-D-gamma-glutamyl-meso-2,6-diaminopimelate => ADP + H+ + phosphate + UDP-N-acetylmuramoyl-L-alanyl-D-glutamyl-meso-2,6-diaminopimeloyl-D-alanyl-D-alanine  (cytosol)
   Genes: 483218.5.peg.641

6. phospho-N-acetylmuramoyl-pentapeptide-transferase (meso-2,6-diaminopimelate), EC 2.7.8.13
   Undecaprenyl phosphate + UDP-N-acetylmuramoyl-L-alanyl-D-glutamyl-meso-2,6-diaminopimeloyl-D-alanyl-D-alanine => Undecaprenyl-diphospho-N-acetylmuramoyl-L-alanyl-D-glutamyl-meso-2,6-diaminopimeloyl-D-alanyl-D-alanine + UMP  (cytosol)
   Genes: 483218.5.peg.397

7. UDP-N-acetylglucosamine-N-acetylmuramyl-(pentapeptide)pyrophosphoryl-undecaprenol N-acetylglucosamine transferase, EC 2.4.1.227
   UDP-N-acetyl-alpha-D-glucosamine(2-) + Undecaprenyl-diphospho-N-acetylmuramoyl-L-alanyl-D-glutamyl-meso-2,6-diaminopimeloyl-D-alanyl-D-alanine => H+ + Undecaprenyl-diphospho-N-acetylmuramoyl-(N-acetylglucosamine)-L-ala-D-glu-meso-2,6-diaminopimeloyl-D-ala-D-ala + UDP  (cytosol)
   Genes: 483218.5.peg.496 and 483218.5.peg.497

8. glutamine synthetase (uaagmda), EC 6.3.1.2
   ATP + Ammonium + Undecaprenyl-diphospho-N-acetylmuramoyl-(N-acetylglucosamine)-L-ala-D-glu-meso-2,6-diaminopimeloyl-D-ala-D-ala => ADP + H+ + phosphate + Undecaprenyl-diphospho-N-acetylmuramoyl-(N-acetylglucosamine)-L-alanyl-D-glutaminyl-meso-2,6-diaminopimeloyl-D-alanyl-D-alanine  (cytosol)
   Genes: 483218.5.peg.1651

9. Peptidoglycan subunit synthesis
   Peptidoglycan polymer (n-1 subunits) + H+ + Undecaprenyl-diphospho-N-acetylmuramoyl-(N-acetylglucosamine)-L-ala-D-glu-meso-2,6-diaminopimeloyl-D-ala-D-ala => Peptidoglycan polymer (n subunits) + CO2 + Undecaprenyl diphosphate  (cytosol)
   Genes: 483218.5.peg.1435 or (483218.5.peg.996 and 483218.5.peg.997)

10. undecaprenyl-diphosphatase
   H2O + Undecaprenyl diphosphate => H+ + phosphate + Undecaprenyl phosphate  (cytosol)
   Genes: 483218.5.peg.2034

11. phospho-N-acetylmuramoyl-pentapeptide-transferase (gamma-glutamate), EC 2.7.8.13
   UDP-N-acetylmuramoyl-L-alanyl-gamma-D-glutamyl-L-lysyl-D-alanyl-D-alanine + Undecaprenyl phosphate => Undecaprenyl-diphospho-N-acetylmuramoyl-L-alanyl-gamma-D-glutamyl-L-lysyl-D-alanyl-D-alanine + UMP  (cytosol)
   Genes: 483218.5.peg.397

12. UDP-N-acetylglucosamine-N-acetylmuramyl-(pentapeptide)pyrophosphoryl-undecaprenol N-acetylglucosamine transferase, EC 2.4.1.227
   Undecaprenyl-diphospho-N-acetylmuramoyl-L-alanyl-gamma-D-glutamyl-L-lysyl-D-alanyl-D-alanine + UDP-N-acetyl-alpha-D-glucosamine(2-) => H+ + Undecaprenyl-diphospho-N-acetylmuramoyl-(N-acetylglucosamine)-L-alanyl-gamma-D-glutamyl-L-lysyl-D-alanyl-D-alanine + UDP  (cytosol)
   Genes: 483218.5.peg.496 and 483218.5.peg.497

13. glutamine synthetase (uaaGgla), EC 6.3.1.2, 6.3.5.-
   ATP + Ammonium + Undecaprenyl-diphospho-N-acetylmuramoyl-(N-acetylglucosamine)-L-alanyl-gamma-D-glutamyl-L-lysyl-D-alanyl-D-alanine => ADP + H+ + phosphate + Undecaprenyl-diphospho-N-acetylmuramoyl-(N-acetylglucosamine)-L-alanyl-D-isoglutaminyl-L-lysyl-D-alanyl-D-alanine  (cytosol)
   Genes: 483218.5.peg.1651

14. Teichoic acid D-alanine substituted export
   Peptidoglycan polymer (n-1 subunits) + Prenol-45n teichoic acid-alanine substituted <=> glycerol teichoic acid (n=45), linked, D-ala substituted + Undecaprenyl phosphate  (cytosol)
   Genes: 483218.5.peg.122 and 483218.5.peg.142 and 483218.5.peg.143 and 483218.5.peg.1917

15. Teichoic acid glucose substituted export
   Peptidoglycan polymer (n-1 subunits) + Prenol-45n teichoic acid-glucose substituted <=> glycerol teichoic acid (n=45), linked, glucose substituted + Undecaprenyl phosphate  (cytosol)
   Genes: 483218.5.peg.122 and 483218.5.peg.142 and 483218.5.peg.143 and 483218.5.peg.1917

16. Teichoic acid unsubstituted export
   Peptidoglycan polymer (n-1 subunits) + Prenol-45n teichoic acid <=> glycerol teichoic acid (n=45), linked, unsubstituted + Undecaprenyl phosphate  (cytosol)
   Genes: 483218.5.peg.122 and 483218.5.peg.142 and 483218.5.peg.143 and 483218.5.peg.1917

17. glucosamine-1-phosphate N-acetyltransferase, EC 2.3.1.157, 2.3.1.4
   Acetyl-CoA + D-Glucosamine 1-phosphate => N-Acetyl-D-glucosamine 1-phosphate + CoA + H+  (cytosol)
   Genes: 483218.5.peg.1124

18. glutamine synthetase (uaaAgld), EC 6.3.1.2
   ATP + Ammonium + Undecaprenyl-diphospho-N-acetylmuramoyl-(N-acetylglucosamine)-L-alanyl-D-glutamyl-L-lysyl-D-alanyl-D-alanine => ADP + H+ + phosphate + Undecaprenyl-diphospho-N-acetylmuramoyl-(N-acetylglucosamine)-L-alanyl-D-glutaminyl-L-lysyl-D-alanyl-D-alanine  (cytosol)
   Genes: 483218.5.peg.1651

19. Hexadecanoyl(palmitoyl)-glycerol-3-phosphate O-acyltransferase
   Glycerol 3-phosphate + fa6coa,Iso-C16:0 CoA Isohexadecanoyl-CoA <=> 1-hexadecanoyl-sn-glycerol 3-phosphate + CoA  (cytosol)
   Genes: 483218.5.peg.1852 and 483218.5.peg.2727

20. phosphoglucosamine mutase, EC 5.4.2.10
   D-Glucosamine 1-phosphate <=> D-Glucosamine 6-phosphate  (cytosol)
   Genes: 483218.5.peg.2701

21. Stearoyl-glycerol-3-phosphate O-acyltransferase
   Glycerol 3-phosphate + Stearoyl-CoA (n-C18:0CoA) => 1-octadecanoyl-sn-glycerol 3-phosphate + CoA  (cytosol)
   Genes: 483218.5.peg.1852 and 483218.5.peg.2727

22. Tetradecanoyl-CoA(myristoyl)-glycerol-3-phosphate O-acyltransferase
   Glycerol 3-phosphate + Tetradecanoyl-CoA (n-C14:0CoA) <=> 1-tetradecanoyl-sn-glycerol 3-phosphate + CoA  (cytosol)
   Genes: 483218.5.peg.1852 and 483218.5.peg.2727

23. DTDP-4-Dehydrorhamnose 3, 5-Epimerase, EC 5.1.3.13
   dTDP-4-dehydro-6-deoxy-alpha-D-glucose(2-) => dTDP-4-dehydro-6-deoxy-L-mannose(2-)  (cytosol)
   Genes: 483218.5.peg.117

24. UDP-N-acetylenolpyruvoylglucosamine reductase, EC 1.3.1.98
   H+ + NADPH + UDP-N-acetyl-3-O-(1-carboxyvinyl)-D-glucosamine => NADP+ + UDP-N-acetylmuramate  (cytosol)
   Genes: 483218.5.peg.768

25. Undecaprenyl diphosphate synthase, EC 2.5.1, 2.5.1.31, 2.5.1.
   Farnesyl diphosphate + 8 Isopentenyl diphosphate => 8 Diphosphate + Undecaprenyl diphosphate  (cytosol)